EMBL GEMs Megasphaera genomosp type 1 str 28L: Fatty acid activation
Organism: Megasphaera genomosp type 1 str 28L
3 reactions and 1 gene.
The model file names no subsystems; reactions are grouped by the subsystem or pathway that their identifiers have in BiGG, VMH, KEGG or MetaCyc, so a group may be only a fragment of its pathway.

reaction | equation | compartment | EC | gene rule | PMID
FACOAL160: Fatty acid  CoA ligase  hexadecanoate | ATP + CoA + Hexadecanoate (n-C16:0) => AMP + Palmitoyl-CoA (n-C16:0CoA) + Diphosphate | cytosol | 6.2.1.3 | WP_009381333.1 | -
FACOAL161: Fatty acid  CoA ligase  hexadecenoate | ATP + CoA + Hexadecenoate (n-C16:1) => AMP + Hexadecenoyl-CoA (n-C16:1CoA) + Diphosphate | cytosol | - | WP_009381333.1 | -
FACOAL181: Fatty acid  CoA ligase  octadecenoate | ATP + CoA + Octadecenoate (n-C18:1) => AMP + Octadecenoyl-CoA (n-C18:1CoA) + Diphosphate | cytosol | - | WP_009381333.1 | -